Cell wall biosynthesis in Bifidobacterium breve ERR2230051
Subsystem of AGORA2 Bifidobacterium breve ERR2230051, a genome-scale metabolic model of Bifidobacterium breve ERR2230051, version 2.01. It holds 35 reactions and 15 genes.

1. CDP-glycerol polyglycerophosphate glycerophosphotransferase (CDPGLYCGPT)
   N-Acetyl-beta-D-mannosaminyl-1,4-N-acetyl-D- glucosaminyldiphosphoundecaprenol + 45 CDPglycerol ⇌ 45 CMP + 45 proton + Prenol-45n teichoic acid  (cytosol)
   MetaNetX MNXR28650

2. D-alanine-polyphosphoribitol ligase (ALAPGPL)
   45 D-alanine + 45 ATP + Prenol-45n teichoic acid → 45 AMP + 45 Water + 45 Diphosphate + Prenol-45n teichoic acid-alanine substituted  (cytosol)
   MetaNetX MNXR28649

3. Teichoic acid D-alanine substituted export (TECAAE)
   Peptidoglycan polymer (n-1 subunits) + Prenol-45n teichoic acid-alanine substituted ⇌ glycerol teichoic acid (n=45), linked, D-ala substituted + Undecaprenyl phosphate  (cytosol)
   Genes: unknown gene and ERR2230051.contigs.RAST.CDS.1374
   MetaNetX MNXR28654

4. UDP-N-acetylglucosamine:undecaprenylphosphate N-acetylglucosamine -1-phosphate transferase (ACGAMT), EC 2.7.8.33
   UDP-N-acetyl-alpha-D-glucosamine(2-) + Undecaprenyl phosphate → UMP + Undecaprenyl diphospho N-acetyl-glucosamine  (cytosol)
   Genes: ERR2230051.contigs.RAST.CDS.1045
   MetaNetX MNXR81467

5. Minor teichoic acid synthesis (n=30) (TECA4S)
   Water + 30 UDP-N-acetyl-D-galactosamine(2-) + 30 UDPglucose ⇌ minor teichoic acid (acetylgalactosamine glucose phosphate, n=30) + 30 UDP + 30 UMP  (cytosol)
   MetaNetX MNXR84311

6. phospho-N-acetylmuramoyl-pentapeptide-transferase (gamma-glutamate) (PAPPT2), EC 2.7.8.13
   UDP-N-acetylmuramoyl-L-alanyl-gamma-D-glutamyl-L-lysyl-D-alanyl-D-alanine + Undecaprenyl phosphate → Undecaprenyl-diphospho-N-acetylmuramoyl-L-alanyl-gamma-D-glutamyl-L-lysyl-D-alanyl-D-alanine + UMP  (cytosol)
   Genes: ERR2230051.contigs.RAST.CDS.1728
   MetaNetX MNXR55822

7. UDP-N-acetylglucosamine-N-acetylmuramyl-(pentapeptide)pyrophosphoryl-undecaprenol N-acetylglucosamine transferase (UAGPT2), EC 2.4.1.227
   Undecaprenyl-diphospho-N-acetylmuramoyl-L-alanyl-gamma-D-glutamyl-L-lysyl-D-alanyl-D-alanine + UDP-N-acetyl-alpha-D-glucosamine(2-) → proton + Undecaprenyl-diphospho-N-acetylmuramoyl-(N-acetylglucosamine)-L-alanyl-gamma-D-glutamyl-L-lysyl-D-alanyl-D-alanine + UDP  (cytosol)
   Genes: ERR2230051.contigs.RAST.CDS.1731
   MetaNetX MNXR55984

8. glutamine synthetase (uaaGgla) (GLNSP2), EC 6.3.1.2
   ATP + Ammonium + Undecaprenyl-diphospho-N-acetylmuramoyl-(N-acetylglucosamine)-L-alanyl-gamma-D-glutamyl-L-lysyl-D-alanyl-D-alanine → ADP + proton + hydrogenphosphate + Undecaprenyl-diphospho-N-acetylmuramoyl-(N-acetylglucosamine)-L-alanyl-D-isoglutaminyl-L-lysyl-D-alanyl-D-alanine  (cytosol)
   Genes: ERR2230051.contigs.RAST.CDS.1709 or ERR2230051.contigs.RAST.CDS.920
   MetaNetX MNXR83020

9. phospho-N-acetylmuramoyl-pentapeptide-transferase (meso-2,6-diaminopimelate) (PAPPT3), EC 2.7.8.13
   Undecaprenyl phosphate + UDP-N-acetylmuramoyl-L-alanyl-D-glutamyl-meso-2,6-diaminopimeloyl-D-alanyl-D-alanine → Undecaprenyl-diphospho-N-acetylmuramoyl-L-alanyl-D-glutamyl-meso-2,6-diaminopimeloyl-D-alanyl-D-alanine + UMP  (cytosol)
   Genes: ERR2230051.contigs.RAST.CDS.1728
   MetaNetX MNXR4101

10. UDP-N-acetylglucosamine-N-acetylmuramyl-(pentapeptide)pyrophosphoryl-undecaprenol N-acetylglucosamine transferase (UAGPT3), EC 2.4.1.227
   UDP-N-acetyl-alpha-D-glucosamine(2-) + Undecaprenyl-diphospho-N-acetylmuramoyl-L-alanyl-D-glutamyl-meso-2,6-diaminopimeloyl-D-alanyl-D-alanine → proton + Undecaprenyl-diphospho-N-acetylmuramoyl-(N-acetylglucosamine)-L-ala-D-glu-meso-2,6-diaminopimeloyl-D-ala-D-ala + UDP  (cytosol)
   Genes: ERR2230051.contigs.RAST.CDS.1731
   MetaNetX MNXR55985

11. glutamine synthetase (uaagmda) (GLNSP3), EC 6.3.1.2
   ATP + Ammonium + Undecaprenyl-diphospho-N-acetylmuramoyl-(N-acetylglucosamine)-L-ala-D-glu-meso-2,6-diaminopimeloyl-D-ala-D-ala → ADP + proton + hydrogenphosphate + Undecaprenyl-diphospho-N-acetylmuramoyl-(N-acetylglucosamine)-L-alanyl-D-glutaminyl-meso-2,6-diaminopimeloyl-D-alanyl-D-alanine  (cytosol)
   Genes: ERR2230051.contigs.RAST.CDS.920 or ERR2230051.contigs.RAST.CDS.1709
   MetaNetX MNXR83021

12. Peptidoglycan subunit synthesis (PEPGLY)
   Peptidoglycan polymer (n-1 subunits) + proton + Undecaprenyl-diphospho-N-acetylmuramoyl-(N-acetylglucosamine)-L-ala-D-glu-meso-2,6-diaminopimeloyl-D-ala-D-ala → Peptidoglycan polymer (n subunits) + Carbon dioxide + Undecaprenyl diphosphate  (cytosol)
   Genes: ERR2230051.contigs.RAST.CDS.1576
   MetaNetX MNXR67415

13. undecaprenyl-diphosphatase (UDCPDP), EC 3.6.1.27
   Water + Undecaprenyl diphosphate → proton + hydrogenphosphate + Undecaprenyl phosphate  (cytosol)
   Genes: ERR2230051.contigs.RAST.CDS.378
   MetaNetX MNXR55989

14. Teichoic acid glucose substituted export (TECAGE)
   Peptidoglycan polymer (n-1 subunits) + Prenol-45n teichoic acid-glucose substituted ⇌ glycerol teichoic acid (n=45), linked, glucose substituted + Undecaprenyl phosphate  (cytosol)
   Genes: unknown gene and ERR2230051.contigs.RAST.CDS.1374
   MetaNetX MNXR28653

15. Teichoic acid unsubstituted export (TECAUE)
   Peptidoglycan polymer (n-1 subunits) + Prenol-45n teichoic acid ⇌ glycerol teichoic acid (n=45), linked, unsubstituted + Undecaprenyl phosphate  (cytosol)
   Genes: ERR2230051.contigs.RAST.CDS.1374 and unknown gene
   MetaNetX MNXR28652

16. Polyglycerol-phosphate alpha-glucosyltransferase (PGPGT)
   Prenol-45n teichoic acid + 45 UDPglucose ⇌ 45 proton + Prenol-45n teichoic acid-glucose substituted + 45 UDP  (cytosol)
   MetaNetX MNXR80491

17. glucosamine-1-phosphate N-acetyltransferase (G1PACT), EC 2.3.1.157
   Acetyl-CoA + D-Glucosamine 1-phosphate → N-Acetyl-D-glucosamine 1-phosphate + Coenzyme A + proton  (cytosol)
   Genes: ERR2230051.contigs.RAST.CDS.787 and ERR2230051.contigs.RAST.CDS.787
   MetaNetX MNXR2417

18. glutamine synthetase (uaaAgld) (GLNSP1), EC 6.3.1.2
   ATP + Ammonium + Undecaprenyl-diphospho-N-acetylmuramoyl-(N-acetylglucosamine)-L-alanyl-D-glutamyl-L-lysyl-D-alanyl-D-alanine → ADP + proton + hydrogenphosphate + Undecaprenyl-diphospho-N-acetylmuramoyl-(N-acetylglucosamine)-L-alanyl-D-glutaminyl-L-lysyl-D-alanyl-D-alanine  (cytosol)
   Genes: ERR2230051.contigs.RAST.CDS.920 or ERR2230051.contigs.RAST.CDS.1709
   MetaNetX MNXR83019

19. phosphoglucosamine mutase (PGAMT), EC 5.4.2.10
   D-Glucosamine 1-phosphate ⇌ D-Glucosamine 6-phosphate  (cytosol)
   Genes: ERR2230051.contigs.RAST.CDS.549
   MetaNetX MNXR4183

20. DTDP-4-Dehydrorhamnose 3, 5-Epimerase (TDPDRE), EC 5.1.3.13
   dTDP-4-dehydro-6-deoxy-alpha-D-glucose(2-) → dTDP-4-dehydro-6-deoxy-L-mannose(2-)  (cytosol)
   Genes: ERR2230051.contigs.RAST.CDS.1377
   MetaNetX MNXR74752

21. myristoyl-lipoteichoic acid synthesis (n=24), linked, N-acetylglucosamine substituted (TECA5S140), EC 2.7.8.-
   Myristoyllipoteichoic acid (n=24), linked, unsubstituted + 24 UDP-N-acetyl-alpha-D-glucosamine(2-) ⇌ 24 proton + Myristoyllipoteichoic acid (n=24), linked, N-acetyl-D-glucosamine + 24 UDP  (cytosol)
   Genes: ERR2230051.contigs.RAST.CDS.1045
   MetaNetX MNXR67455

22. palmitoyl-lipoteichoic acid synthesis (n=24), linked, N-acetylglucosamine substituted (TECA5S160), EC 2.7.8.-
   Palmitoyllipoteichoic acid (n=24), linked, unsubstituted + 24 UDP-N-acetyl-alpha-D-glucosamine(2-) ⇌ 24 proton + Palmitoyllipoteichoic acid (n=24), linked, N-acetyl-D-glucosamine + 24 UDP  (cytosol)
   Genes: ERR2230051.contigs.RAST.CDS.1045
   MetaNetX MNXR67454

23. stearoyl-lipoteichoic acid synthesis (n=24), linked, N-acetylglucosamine substituted (TECA5S180), EC 2.7.8.-
   Stearoyllipoteichoic acid (n=24), linked, unsubstituted + 24 UDP-N-acetyl-alpha-D-glucosamine(2-) ⇌ 24 proton + Stearoyllipoteichoic acid (n=24), linked, N-acetyl-D-glucosamine + 24 UDP  (cytosol)
   Genes: ERR2230051.contigs.RAST.CDS.1045
   MetaNetX MNXR67456

24. anteisopentadecanoyl-lipoteichoic acid synthesis (n=24), linked, N-acetylglucosamine substituted (TECA5SAI15), EC 2.7.8.-
   Anteisopentadecanoyllipoteichoic acid (n=24), linked, unsubstituted + 24 UDP-N-acetyl-alpha-D-glucosamine(2-) ⇌ Anteisopentadecanoyllipoteichoic acid (n=24), linked, N-acetyl-D-glucosamine + 24 proton + 24 UDP  (cytosol)
   Genes: ERR2230051.contigs.RAST.CDS.1045
   MetaNetX MNXR67461

25. anteisoheptadecanoyl-lipoteichoic acid synthesis (n=24), linked, N-acetylglucosamine substituted (TECA5SAI17), EC 2.7.8.-
   Anteisoheptadecanoyllipoteichoic acid (n=24), linked, unsubstituted + 24 UDP-N-acetyl-alpha-D-glucosamine(2-) ⇌ Anteisoheptadecanoyllipoteichoic acid (n=24), linked, N-acetyl-D-glucosamine + 24 proton + 24 UDP  (cytosol)
   Genes: ERR2230051.contigs.RAST.CDS.1045
   MetaNetX MNXR67458

26. isotetradecanoyl-lipoteichoic acid synthesis (n=24), linked, N-acetylglucosamine substituted (TECA5SI14), EC 2.7.8.-
   Isotetradecanoyllipoteichoic acid (n=24), linked, unsubstituted + 24 UDP-N-acetyl-alpha-D-glucosamine(2-) ⇌ 24 proton + Isotetradecanoyllipoteichoic acid (n=24), linked, N-acetyl-D-glucosamine + 24 UDP  (cytosol)
   Genes: ERR2230051.contigs.RAST.CDS.1045
   MetaNetX MNXR67459

27. isopentadecanoyl-lipoteichoic acid synthesis (n=24), linked, N-acetylglucosamine substituted (TECA5SI15), EC 2.7.8.-
   Isopentadecanoyllipoteichoic acid (n=24), linked, unsubstituted + 24 UDP-N-acetyl-alpha-D-glucosamine(2-) ⇌ 24 proton + Isopentadecanoyllipoteichoic acid (n=24), linked, N-acetyl-D-glucosamine + 24 UDP  (cytosol)
   Genes: ERR2230051.contigs.RAST.CDS.1045
   MetaNetX MNXR67460

28. isohexadecanoyl-lipoteichoic acid synthesis (n=24), linked, N-acetylglucosamine substituted (TECA5SI16), EC 2.7.8.-
   Isohexadecanoyllipoteichoic acid (n=24), linked, unsubstituted + 24 UDP-N-acetyl-alpha-D-glucosamine(2-) ⇌ 24 proton + Isohexadecanoyllipoteichoic acid (n=24), linked, N-acetyl-D-glucosamine + 24 UDP  (cytosol)
   Genes: ERR2230051.contigs.RAST.CDS.1045
   MetaNetX MNXR67462

29. isoheptadecanoyl-lipoteichoic acid synthesis (n=24), linked, N-acetylglucosamine substituted (TECA5SI17), EC 2.7.8.-
   Isoheptadecanoyllipoteichoic acid (n=24), linked, unsubstituted + 24 UDP-N-acetyl-alpha-D-glucosamine(2-) ⇌ 24 proton + Isoheptadecanoyllipoteichoic acid (n=24), linked, N-acetyl-D-glucosamine + 24 UDP  (cytosol)
   Genes: ERR2230051.contigs.RAST.CDS.1045
   MetaNetX MNXR67457

30. UDP-N-acetylenolpyruvoylglucosamine reductase (UAPGR), EC 1.1.1.158
   proton + Nicotinamide adenine dinucleotide phosphate - reduced + UDP-N-acetyl-3-O-(1-carboxyvinyl)-D-glucosamine → Nicotinamide adenine dinucleotide phosphate + UDP-N-acetylmuramate  (cytosol)
   Genes: ERR2230051.contigs.RAST.CDS.1244
   MetaNetX MNXR55988

31. UDP-N-acetylmuramoyl-L-alanine synthetase (UAMAS), EC 6.3.2.8
   L-alanine + ATP + UDP-N-acetylmuramate → ADP + proton + hydrogenphosphate + UDP-N-acetylmuramoyl-L-alanine  (cytosol)
   Genes: ERR2230051.contigs.RAST.CDS.1732
   MetaNetX MNXR55986

32. UDP-N-acetylmuramoyl-L-alanyl-D-glutamate synthetase (UAMAGS), EC 6.3.2.9
   ATP + D-Glutamate + UDP-N-acetylmuramoyl-L-alanine → ADP + proton + hydrogenphosphate + UDP-N-acetylmuramoyl-L-alanyl-D-glutamate  (cytosol)
   Genes: ERR2230051.contigs.RAST.CDS.1729
   MetaNetX MNXR5205

33. UDP-N-acetylmuramoyl-L-alanyl-D-glutamyl-meso-2,6-diaminopimelate synthetase (UAAGDS), EC 6.3.2.13
   meso-2,6-Diaminoheptanedioate + ATP + UDP-N-acetylmuramoyl-L-alanyl-D-glutamate → ADP + proton + hydrogenphosphate + UDP-N-acetylmuramoyl-L-alanyl-D-gamma-glutamyl-meso-2,6-diaminopimelate  (cytosol)
   Genes: ERR2230051.contigs.RAST.CDS.1726
   MetaNetX MNXR5186

34. UDP-N-acetylmuramoyl-L-alanyl-D-glutamyl-meso-2,6-diaminopimeloyl-D-alanyl-D-alanine synthetase (UGMDDS), EC 6.3.2.15
   D-Alanyl-D-alanine + ATP + UDP-N-acetylmuramoyl-L-alanyl-D-gamma-glutamyl-meso-2,6-diaminopimelate → ADP + proton + hydrogenphosphate + UDP-N-acetylmuramoyl-L-alanyl-D-glutamyl-meso-2,6-diaminopimeloyl-D-alanyl-D-alanine  (cytosol)
   MetaNetX MNXR5251

35. Undecaprenyl diphosphate synthase (UDCPDPS), EC 2.5.1.31
   Farnesyl diphosphate + 8 Isopentenyl diphosphate → 8 Diphosphate + Undecaprenyl diphosphate  (cytosol)
   MetaNetX MNXR55990

Genes: ERR2230051.contigs.RAST.CDS.1045, ERR2230051.contigs.RAST.CDS.787, ERR2230051.contigs.RAST.CDS.920, ERR2230051.contigs.RAST.CDS.1709, ERR2230051.contigs.RAST.CDS.1728, ERR2230051.contigs.RAST.CDS.1576, ERR2230051.contigs.RAST.CDS.549, ERR2230051.contigs.RAST.CDS.1377, ERR2230051.contigs.RAST.CDS.1374, ERR2230051.contigs.RAST.CDS.1726, ERR2230051.contigs.RAST.CDS.1731, ERR2230051.contigs.RAST.CDS.1729, ERR2230051.contigs.RAST.CDS.1732, ERR2230051.contigs.RAST.CDS.1244, ERR2230051.contigs.RAST.CDS.378